Aminobenzoate degradation in Neisseria meningitidis LNP21362
Subsystem of 1386087.3 (emmamglass/Bacterial_Pathogens_GENRE_Database), a genome-scale metabolic model of Neisseria meningitidis LNP21362. It holds 4 reactions and 5 genes.
The model file names no subsystems; reactions are grouped by the subsystem or pathway that their identifiers have in BiGG, VMH, KEGG or MetaCyc, so a group may be only a fragment of its pathway.
Identifiers like nmh:NMBH4476_1883 are KEGG genes, often of other species, which seem to stand in for this genome's matching genes.

- 4-Hydroxybenzoate + H+ => Phenol + CO2 in the cytosol. 4-Hydroxybenzoate Carboxy-Lyase (Phenol-Forming) (EC 4.1.1.61), encoded by nmh:NMBH4476_1883.
- Vanillin + H2O + NAD <=> Vanillate + NADH + 2 H+ in the cytosol. vanillin:NAD oxidoreductase (EC 1.2.1.67), encoded by phr:C6569_00880.
- Benzamide + H2O => NH3 + Benzoate in the cytosol. Acylamide aminohydrolase (EC 3.5.1.4), encoded by vei:Veis_0353 or lagg:B0E33_10030.
- Cyanobenzene + 2 H2O <=> NH3 + Benzoate in the cytosol. Nitrile aminohydrolase (EC 3.5.5.1), encoded by pse:NH8B_1273.

Genes: nmh:NMBH4476_1883, phr:C6569_00880, vei:Veis_0353, lagg:B0E33_10030, pse:NH8B_1273